Lysine degradation - Limosilactobacillus reuteri subsp. reuteri JCM 1112
KEGG pathway lrf00310
Organism: Limosilactobacillus reuteri subsp. reuteri JCM 1112 (Prokaryotes > Bacteria > Bacilli > Limosilactobacillus)
The steps and any description are KEGG's general ones. This genome's genes are matched to them by orthology.
Class: Metabolism > Amino acid metabolism

Reactions:
  5-Oxopentanoate <=> Glutarate. 5-Oxopentanoate + NAD+ + H2O <=> Glutarate + NADH + H+ (R02401, EC 1.2.1.20). Catalysed by succinate-semialdehyde dehydrogenase / glutarate-semialdehyde dehydrogenase: LAR_0033.
  Acetoacetyl-CoA => Acetyl-CoA. 2 Acetyl-CoA <=> CoA + Acetoacetyl-CoA (R00238, EC 2.3.1.9). Catalysed by acetyl-CoA C-acetyltransferase: LAR_0050.
  Enzyme N6-(dihydrolipoyl)lysine => Enzyme N6-(lipoyl)lysine. Enzyme N6-(dihydrolipoyl)lysine + NAD+ <=> Enzyme N6-(lipoyl)lysine + NADH + H+ (R07618, EC 1.8.1.4). Catalysed by dihydrolipoyl dehydrogenase: LAR_0611.
